NAD metabolism in Salmonella enterica subsp enterica serovar Montevideo str SARB30
Subsystem of AGORA2 Salmonella enterica subsp enterica serovar Montevideo str SARB30, a genome-scale metabolic model of Salmonella enterica subsp enterica serovar Montevideo str SARB30, version 2.01. It holds 22 reactions and 31 genes.

1. L-aspartate oxidase, EC 1.4.3.16
   L-aspartate + Water + O2 -> Hydrogen peroxide + Ammonium + Oxaloacetate  (cytosol)
   Genes: SEEM030_RS43980 or WP_000989187.1
   MetaNetX MNXR81763

2. L-aspartate oxidase, EC 1.4.3.16
   L-aspartate + Fumarate -> proton + Iminoaspartate + Succinate  (cytosol)

3. quinolinate synthase, EC 4.1.99.-
   Dihydroxyacetone phosphate + Iminoaspartate -> 2 Water + hydrogenphosphate + quinolinate(2-)  (cytosol)
   Genes: 749947.3.3247.peg
   MetaNetX MNXR84092

4. Nicotinate-Nucleotide Diphosphorylase (Carboxylating), EC 2.4.2.19
   2 proton + 5-Phospho-alpha-D-ribose 1-diphosphate + quinolinate(2-) -> Carbon dioxide + Nicotinate D-ribonucleotide + Diphosphate  (cytosol)
   Genes: 749947.3.388.peg
   Rhea 12736; KEGG R03348; MetaNetX MNXR101980

5. Nicotinate-Nucleotide Adenylyltransferase, EC 2.7.7.1, 2.7.7.18
   ATP + proton + Nicotinate D-ribonucleotide -> Deamino-NAD+ + Diphosphate  (cytosol)
   Genes: 749947.3.3710.peg
   Rhea 22863; KEGG R03005; MetaNetX MNXR101978

6. NAD synthase (nh3), EC 6.3.1.5, 6.3.5.1
   ATP + Deamino-NAD+ + Ammonium -> AMP + proton + Nicotinamide adenine dinucleotide + Diphosphate  (cytosol)
   Genes: 749947.3.2174.peg
   Rhea 21191; KEGG R00189; MetaNetX MNXR101897

7. NAD Synthase (Glutamine-Hydrolysing), EC 6.3.5.1
   ATP + Deamino-NAD+ + L-glutamine + Water -> AMP + L-glutamate + proton + Nicotinamide adenine dinucleotide + Diphosphate  (cytosol)
   Genes: WP_000970053.1
   Rhea 24387; KEGG R00257; MetaNetX MNXR97678

8. Deamino-NAD+ Nucleotidohydrolase, EC 3.6.1.9
   Deamino-NAD+ + Water <-> AMP + 2 proton + Nicotinate D-ribonucleotide  (cytosol)
   Genes: WP_000750758.1

9. Nicotinate-nucleotide dimethylbenzimidazole phosphoribosyltransferase, EC 2.4.2.21
   5,6-Dimethylbenzimidazole + Nicotinate D-ribonucleotide -> N1-(5-Phospho-alpha-D-ribosyl)-5,6-dimethylbenzimidazole + proton + Nicotinate  (cytosol)
   Genes: WP_001193967.1 or SEEM030_RS40510
   MetaNetX MNXR3837

10. NAPRTase, EC 2.4.2.11
   proton + Nicotinate + 5-Phospho-alpha-D-ribose 1-diphosphate -> Nicotinate D-ribonucleotide + Diphosphate  (cytosol)
   Genes: SEEM030_RS35330 or WP_000191405.1
   MetaNetX MNXR101910

11. Nicotinate D-Ribonucleotide Phosphohydrolase, EC 3.1.3.-, 3.1.3.5
   Water + Nicotinate D-ribonucleotide -> Nicotinate D-ribonucleoside + hydrogenphosphate  (cytosol)
   Genes: SEEM030_RS35640 or SEEM030_RS39175
   Rhea 30938; KEGG R03346; MetaNetX MNXR102027

12. nucleotide phosphatase, EC 2.4.2.1
   proton + Nicotinate + alpha-D-Ribose 1-phosphate <-> Nicotinate D-ribonucleoside + hydrogenphosphate  (cytosol)
   Genes: SEEM030_RS27025 or (WP_001119754.1 or WP_000224864.1)
   MetaNetX MNXR3856

13. L-aspartate oxidase, EC 1.4.3.16
   L-aspartate + O2 -> Hydrogen peroxide + proton + Iminoaspartate  (cytosol)
   Genes: 749947.3.4149.peg
   MetaNetX MNXR81767

14. NAD diphosphatase, EC 3.6.1.22, 3.6.1.9
   Water + Nicotinamide adenine dinucleotide -> AMP + 2 proton + NMN  (cytosol)
   Genes: WP_000750758.1

15. nicotinamide-nucleotide adenylyltransferase, EC 2.7.7.1, 2.7.7.18
   ATP + proton + NMN -> Nicotinamide adenine dinucleotide + Diphosphate  (cytosol)
   Genes: SEEM030_RS26995 or SEEM030_RS41940
   Rhea 21363; KEGG R00137; MetaNetX MNXR95841

16. NMN phosphatase, EC 3.1.3.2
   ADP + proton + NMN -> ATP + N-Ribosylnicotinamide  (cytosol)
   Genes: SEEM030_RS26995 or SEEM030_RS26675
   MetaNetX MNXR4644

17. Purine-Nucleoside Phosphorylase, EC 2.4.2.-, 2.4.2.1
   hydrogenphosphate + N-Ribosylnicotinamide <-> proton + Nicotinamide + alpha-D-Ribose 1-phosphate  (cytosol)
   Genes: SEEM030_RS27025 or SEEM030_RS45800 or (WP_001119754.1 or WP_000224864.1)
   KEGG R02294; MetaNetX MNXR103048

18. nicotinamidase, EC 3.5.1.19
   Water + Nicotinamide -> Nicotinate + Ammonium  (cytosol)
   Genes: SEEM030_RS34435
   MetaNetX MNXR83458

19. NAD Kinase, EC 2.7.1.23
   ATP + Nicotinamide adenine dinucleotide -> ADP + proton + Nicotinamide adenine dinucleotide phosphate  (cytosol)
   Genes: SEEM030_RS46595 or SEEM030_RS24445
   Rhea 18632; KEGG R00104; MetaNetX MNXR101882

20. NAD kinase (dTTP), EC 2.7.1.23
   dTTP + Nicotinamide adenine dinucleotide -> dTDP + proton + Nicotinamide adenine dinucleotide phosphate  (cytosol)
   Genes: SEEM030_RS46595 or SEEM030_RS24445
   MetaNetX MNXR94325

21. NADP phosphatase, EC 3.1.3.-, 3.1.3.1, 3.1.3.2
   Water + Nicotinamide adenine dinucleotide phosphate -> Nicotinamide adenine dinucleotide + hydrogenphosphate  (cytosol)
   Genes: WP_000830105.1

22. NAD(P) transhydrogenase (B-specific), EC 1.6.1.1
   Nicotinamide adenine dinucleotide + Nicotinamide adenine dinucleotide phosphate - reduced <-> Nicotinamide adenine dinucleotide - reduced + Nicotinamide adenine dinucleotide phosphate  (cytosol)
   Genes: (SEEM030_RS39080 or WP_001120789.1) or SEEM030_RS38125 or (WP_000014056.1 or SEEM030_RS38120)
   MetaNetX MNXR3771